Cardiolipin Biosynthesis CL(a-15:0/18:0/18:0/i-18:0) (SMP0320092)

Organism: Mus musculus
Category: Metabolite Pathway / Metabolic

Description:
Cardiolipin (CL) is an important component of the inner mitochondrial membrane where it constitutes about 20% of the total lipid composition. It is essential for the optimal function of numerous enzymes that are involved in mitochondrial energy metabolism (Wikipedia). Cardiolipin biosynthesis occurs mainly in the mitochondria, but there also exists an alternative synthesis route for CDP-diacylglycerol that takes place in the endoplasmic reticulum. This second route may supplement this pathway. All membrane-localized enzymes are coloured dark green in the image. First, dihydroxyacetone phosphate (or glycerone phosphate) from glycolysis is used by the cytosolic enzyme glycerol-3-phosphate dehydrogenase [NAD(+)] to synthesize sn-glycerol 3-phosphate. Second, the mitochondrial outer membrane enzyme glycerol-3-phosphate acyltransferase esterifies an acyl-group to the sn-1 position of sn-glycerol 3-phosphate to form 1-acyl-sn-glycerol 3-phosphate (lysophosphatidic acid or LPA). Third, the enzyme 1-acyl-sn-glycerol-3-phosphate acyltransferase converts LPA into phosphatidic acid (PA or 1,2-diacyl-sn-glycerol 3-phosphate) by esterifying an acyl-group to the sn-2 position of the glycerol backbone. PA is then transferred to the inner mitochondrial membrane to continue cardiolipin synthesis. Fourth, magnesium-dependent phosphatidate cytidylyltransferase catalyzes the conversion of PA into CDP-diacylglycerol. Fifth, CDP-diacylglycerol--glycerol-3-phosphate 3-phosphatidyltransferase synthesizes phosphatidylglycerophosphate (PGP). Sixth, phosphatidylglycerophosphatase and protein-tyrosine phosphatase dephosphorylates PGP to form phosphatidylglycerol (PG). Last, cardiolipin synthase catalyzes the synthesis of cardiolipin by transferring a phosphatidyl group from a second CDP-diacylglycerol to PG. It requires a divalent metal cation cofactor.

Reactions among these elements:
1. Dihydroxyacetone phosphate + NADH => Glycerol 3-phosphate + NAD; catalysed by Glycerol-3-phosphate dehydrogenase [NAD(+)], cytoplasmic (Gpd1)

Proteins:
Glycerol-3-phosphate dehydrogenase [NAD(+)], cytoplasmic (Gpd1, P13707); Glycerol-3-phosphate dehydrogenase [NAD(+)], cytoplasmic (Gpd1, Q5DTS5); 1-Acyl-sn-glycerol-3-phosphate acyltransferase epsilon (Agpat5, Q9D1E8); 1-acyl-sn-glycerol-3-phosphate acyltransferase epsilon (Agpat5, Q8CGN6); Phosphatidate cytidylyltransferase 2 (Cds2, Q99L43); Phosphatidate cytidylyltransferase 2 (Cds2, Q6NSU1); CDP-diacylglycerol--glycerol-3-phosphate 3-phosphatidyltransferase, mitochondrial (Pgs1, Q8BHF7); CDP-diacylglycerol--glycerol-3-phosphate 3-phosphatidyltransferase, mitochondrial (Pgs1, Q8R4R7); Phosphatidylglycerophosphatase and protein-tyrosine phosphatase 1 (Ptpmt1, Q66GT5); Phosphatidylglycerophosphatase and protein-tyrosine phosphatase 1 (Ptpmt1, Q9D622); Glycerol-3-phosphate acyltransferase; Cardiolipin synthase

Genes in the diagram:
Gpam, Crls1

Metabolites:
Anteisopentadecanoyl-CoA; Coenzyme A; Cytidine monophosphate; Cytidine triphosphate; Dihydroxyacetone phosphate; Glycerol 3-phosphate; Hydrogen Ion; NAD; NADH; PG(16:0/16:0); Phosphate; Pyrophosphate; Stearoyl-CoA; Water

References:
PMID 3027100, PMID 3755721, PMID 3015943, PMID 1721057, PMID 16682971, PMID 16141072